Cardiolipin Biosynthesis CL(13:0/a-13:0/i-15:0/22:0) (SMP0270721)

Organism: Mus musculus
Category: Metabolite Pathway / Metabolic

Description
Cardiolipin (CL) is an important component of the inner mitochondrial membrane where it constitutes about 20% of the total lipid composition. It is essential for the optimal function of numerous enzymes that are involved in mitochondrial energy metabolism (Wikipedia). Cardiolipin biosynthesis occurs mainly in the mitochondria, but there also exists an alternative synthesis route for CDP-diacylglycerol that takes place in the endoplasmic reticulum. This second route may supplement this pathway. All membrane-localized enzymes are coloured dark green in the image. First, dihydroxyacetone phosphate (or glycerone phosphate) from glycolysis is used by the cytosolic enzyme glycerol-3-phosphate dehydrogenase [NAD(+)] to synthesize sn-glycerol 3-phosphate. Second, the mitochondrial outer membrane enzyme glycerol-3-phosphate acyltransferase esterifies an acyl-group to the sn-1 position of sn-glycerol 3-phosphate to form 1-acyl-sn-glycerol 3-phosphate (lysophosphatidic acid or LPA). Third, the enzyme 1-acyl-sn-glycerol-3-phosphate acyltransferase converts LPA into phosphatidic acid (PA or 1,2-diacyl-sn-glycerol 3-phosphate) by esterifying an acyl-group to the sn-2 position of the glycerol backbone. PA is then transferred to the inner mitochondrial membrane to continue cardiolipin synthesis. Fourth, magnesium-dependent phosphatidate cytidylyltransferase catalyzes the conversion of PA into CDP-diacylglycerol. Fifth, CDP-diacylglycerol--glycerol-3-phosphate 3-phosphatidyltransferase synthesizes phosphatidylglycerophosphate (PGP). Sixth, phosphatidylglycerophosphatase and protein-tyrosine phosphatase dephosphorylates PGP to form phosphatidylglycerol (PG). Last, cardiolipin synthase catalyzes the synthesis of cardiolipin by transferring a phosphatidyl group from a second CDP-diacylglycerol to PG. It requires a divalent metal cation cofactor.

References
PMID 3027100, PMID 3755721, PMID 3015943, PMID 1721057, PMID 16682971, PMID 16141072